Alanine, aspartate and glutamate metabolism in Archaeoglobus veneficus (strain DSM 11195 / SNP6)
Subsystem of Path2Models BMID000000141381, a genome-scale metabolic model of Archaeoglobus veneficus (strain DSM 11195 / SNP6). It holds 22 reactions and 38 genes.
The model assigns no subsystems; reactions are grouped by the KEGG pathway of their KEGG reaction, so a group may be only a fragment of its pathway. Arrows are two-way because the pipeline did not curate directions.

- H2O + L-glutamine zwitterion + 5-phosphoribosyl diphosphate ⇌ diphosphate(3-) + 5-phosphonato-D-ribosylaminium(1-) + L-glutamate in the intracellular. 5-phosphoribosylamine:diphosphate phospho-alpha-D-ribosyltransferase (glutamate-amidating) (EC 2.4.2.14), encoded by purF [Arcve_1235] or MetaCyc_GHD5_1265_MONOMER.
- H2O + 2 ATP + L-glutamine zwitterion + bicarbonate ⇌ 2 H(+) + carbamoyl phosphate(2-) + 2 ADP + L-glutamate + phosphate in the intracellular. hydrogen-carbonate:L-glutamine amido-ligase (ADP-forming, carbamate-phosphorylating) (EC 6.3.5.5), encoded by carA [Arcve_1537] or carB [Arcve_1538] or MetaCyc_GHD5_1573_MONOMER.
- H(+) + N-carbamoyl-L-aspartate(2-) + phosphate ⇌ carbamoyl phosphate(2-) + L-aspartate(1-) in the intracellular. carbamoyl-phosphate:L-aspartate carbamoyltransferase (EC 2.1.3.2), encoded by pyrB [Arcve_1137] or pyrI [Arcve_1138] or MetaCyc_GHD5_1166_MONOMER or MetaCyc_GHD5_1165_MONOMER.
- H(+) + IMP(2-) + L-aspartate(1-) + GTP ⇌ 2 H(+) + GDP(2-) + N(6)-(1,2-dicarboxylatoethyl)-AMP(4-) + phosphate in the intracellular. IMP:L-aspartate ligase (GDP-forming) (EC 6.3.4.4), encoded by ARCVE_RS10655 [Arcve_2141] or MetaCyc_GHD5_2190_MONOMER.
- AMP + fumarate(2-) ⇌ N(6)-(1,2-dicarboxylatoethyl)-AMP(4-) in the intracellular. N6-(1,2-dicarboxyethyl)AMP AMP-lyase (fumarate-forming) (EC 4.3.2.2), encoded by purB [Arcve_1087] or MetaCyc_GHD5_1112_MONOMER.
- H2O + ATP + L-glutamine zwitterion + L-aspartate(1-) ⇌ H(+) + diphosphate(3-) + AMP + L-asparagine zwitterion + L-glutamate in the intracellular. L-aspartate:L-glutamine amido-ligase (AMP-forming) (EC 6.3.5.4), encoded by ARCVE_RS01550 [Arcve_0313] or asnB [Arcve_1325] or gltA [Arcve_0800] or MetaCyc_GHD5_318_MONOMER or MetaCyc_GHD5_1358_MONOMER.
- H(+) + diphosphate(3-) + AMP + L-asparagine zwitterion ⇌ NH4(+) + ATP + L-aspartate(1-) in the intracellular. L-aspartate:ammonia ligase (AMP-forming) (EC 6.3.1.1, 6.3.5.4), encoded by ARCVE_RS01550 [Arcve_0313] or asnB [Arcve_1325] or MetaCyc_GHD5_318_MONOMER or MetaCyc_GHD5_1358_MONOMER.
- D-aspartate(1-) ⇌ L-aspartate(1-) in the intracellular. aspartate racemase (EC 5.1.1.13), encoded by ARCVE_RS09055 [Arcve_1821] or MetaCyc_GHD5_1862_MONOMER.
- oxaloacetate + L-glutamate ⇌ 2-oxoglutarate + L-aspartate(1-) in the intracellular. L-Aspartate:2-oxoglutarate aminotransferase (EC 2.6.1.1), encoded by ARCVE_RS01415 [Arcve_0287] or ARCVE_RS05320 [Arcve_1070] or MetaCyc_GHD5_292_MONOMER or MetaCyc_GHD5_412_MONOMER or MetaCyc_GHD5_1095_MONOMER.
- H(+) + 2-oxoglutarate + L-glutamine zwitterion + NADPH ⇌ NADP(+) + 2 L-glutamate in the intracellular. L-Glutamate:NADP+ oxidoreductase (transaminating) (EC 1.4.1.13), encoded by gltA [Arcve_0800] or ARCVE_RS01415 [Arcve_0287] or ARCVE_RS05320 [Arcve_1070] or ARCVE_RS01550 [Arcve_0313] or asnB [Arcve_1325] or MetaCyc_GHD5_814_MONOMER or MetaCyc_GHD5_1328_MONOMER.
- H(+) + NADH(2-) + 2-oxoglutarate + L-glutamine zwitterion ⇌ NAD(+) + 2 L-glutamate in the intracellular. L-glutamate:NAD+ oxidoreductase (transaminating) (EC 1.4.1.14), encoded by gltA [Arcve_0800] or ARCVE_RS01415 [Arcve_0287] or ARCVE_RS05320 [Arcve_1070] or ARCVE_RS01550 [Arcve_0313] or asnB [Arcve_1325].
- H(+) + L-glutamine zwitterion + ADP + phosphate ⇌ NH4(+) + ATP + L-glutamate in the intracellular. L-Glutamate:ammonia ligase (ADP-forming) (EC 6.3.1.2), encoded by glnA [Arcve_1684] or MetaCyc_GHD5_1722_MONOMER.
- H2O + L-glutamine zwitterion ⇌ NH4(+) + L-glutamate in the intracellular. L-Glutamine amidohydrolase (EC 1.4.1.13, 1.4.7.1, 3.5.1.2, 3.5.1.38, 4.3.3.6, 6.3.5.4, 6.3.5.5), encoded by glnA [Arcve_1684] or MetaCyc_GHD5_318_MONOMER or MetaCyc_GHD5_521_MONOMER or MetaCyc_GHD5_814_MONOMER or MetaCyc_GHD5_1328_MONOMER or MetaCyc_GHD5_1358_MONOMER or MetaCyc_GHD5_1573_MONOMER.
- L-glutamine zwitterion + beta-D-fructofuranose 6-phosphate(2-) ⇌ 2-ammonio-2-deoxy-D-glucopyranose 6-phosphate(1-) + L-glutamate in the intracellular. L-glutamine:D-fructose-6-phosphate isomerase (deaminating) (EC 2.6.1.16), encoded by cobB [Arcve_2084].
- H2O + NAD(+) + L-glutamate ⇌ H(+) + NADH(2-) + NH4(+) + 2-oxoglutarate in the intracellular. L-glutamate:NAD+ oxidoreductase (deaminating) (EC 1.4.1.2, 1.4.1.3, 1.4.1.4), encoded by ARCVE_RS01415 [Arcve_0287] or gltA [Arcve_0800] or ARCVE_RS05320 [Arcve_1070].
- H2O + NADP(+) + L-glutamate ⇌ H(+) + NH4(+) + 2-oxoglutarate + NADPH in the intracellular. L-Glutamate:NADP+ oxidoreductase (deaminating) (EC 1.4.1.13, 1.4.1.2, 1.4.1.3, 1.4.1.4), encoded by ARCVE_RS01415 [Arcve_0287] or gltA [Arcve_0800] or ARCVE_RS05320 [Arcve_1070] or MetaCyc_GHD5_814_MONOMER or MetaCyc_GHD5_1328_MONOMER.
- pyruvate + L-glutamate ⇌ 2-oxoglutarate + L-alanine zwitterion in the intracellular. L-Alanine:2-oxoglutarate aminotransferase (EC 2.6.1.2), encoded by ARCVE_RS01415 [Arcve_0287] or ARCVE_RS05320 [Arcve_1070].
- pyruvate + glycine ⇌ L-alanine zwitterion + glyoxylate in the intracellular. L-Alanine:glyoxylate aminotransferase (EC 2.6.1.44), encoded by MetaCyc_GHD5_943_MONOMER.
- NH4(+) + L-aspartate(1-) ⇌ L-asparagine zwitterion + H2O in the intracellular. L-Asparagine amidohydrolase (EC 3.5.1.1, 3.5.1.38, 3.5.5.4), encoded by ARCVE_RS01550 [Arcve_0313] or asnB [Arcve_1325] or MetaCyc_GHD5_274_MONOMER.
- 3 H(+) + carbamoyl phosphate(2-) + 2 ADP + phosphate ⇌ CO(2) + NH4(+) + H2O + 2 ATP in the intracellular. Carbon-dioxide:ammonia ligase (ADP-forming,carbamate-phosphorylating) (EC 6.3.4.16), encoded by MetaCyc_GHD5_1574_MONOMER.
- H(+) + diphosphate(3-) + AMP + (N(omega)-L-arginino)succinate(1-) ⇌ L-citrulline zwitterion + ATP + L-aspartate(1-) in the intracellular. L-Citrulline:L-aspartate ligase (AMP-forming) (EC 6.3.4.5), encoded by ARCVE_RS09210 [Arcve_1852] or MetaCyc_GHD5_1894_MONOMER.
- L-argininium(1+) + fumarate(2-) ⇌ (N(omega)-L-arginino)succinate(1-) in the intracellular. 2-(Nomega-L-arginino)succinate arginine-lyase (fumarate-forming) (EC 4.3.2.1), encoded by argH [Arcve_0270] or MetaCyc_GHD5_275_MONOMER.

Genes: purF, MetaCyc_GHD5_1265_MONOMER, purB, MetaCyc_GHD5_1112_MONOMER, ARCVE_RS10655, MetaCyc_GHD5_2190_MONOMER, carA, carB, MetaCyc_GHD5_1573_MONOMER, pyrB, pyrI, MetaCyc_GHD5_1166_MONOMER, MetaCyc_GHD5_1165_MONOMER, ARCVE_RS01550, asnB, gltA, MetaCyc_GHD5_318_MONOMER, MetaCyc_GHD5_1358_MONOMER, ARCVE_RS09055, MetaCyc_GHD5_1862_MONOMER, ARCVE_RS01415, ARCVE_RS05320, MetaCyc_GHD5_292_MONOMER, MetaCyc_GHD5_412_MONOMER, MetaCyc_GHD5_1095_MONOMER, ARCVE_RS09210, MetaCyc_GHD5_1894_MONOMER, argH, MetaCyc_GHD5_275_MONOMER, MetaCyc_GHD5_814_MONOMER, MetaCyc_GHD5_1328_MONOMER, glnA, MetaCyc_GHD5_1722_MONOMER, MetaCyc_GHD5_521_MONOMER, cobB, MetaCyc_GHD5_274_MONOMER, MetaCyc_GHD5_943_MONOMER, MetaCyc_GHD5_1574_MONOMER